Transport in an organism or community that the file does not name
Subsystem of JX_bin_5_pep (JianfengLiu1/Biohydrogen_GEMs_iMeta), a genome-scale metabolic model of an organism or community that the file does not name. It holds 82 reactions and 36 genes.
The model file names no subsystems; reactions are grouped by the subsystem or pathway that their identifiers have in BiGG, VMH, KEGG or MetaCyc, so a group may be only a fragment of its pathway.

- N-Acetyl-D-mannosamine [extracellular space] + H+ [extracellular space] → N-Acetyl-D-mannosamine [cytosol] + H+ [cytosol]. N acetyl D mannosamine proton symport, no gene assigned.
- Adenosine [extracellular space] + H+ [extracellular space] → Adenosine [cytosol] + H+ [cytosol]. Adenosine transport in via proton symport, no gene assigned.
- Ala-Gln [extracellular space] + ATP [cytosol] + H2O [cytosol] → ADP [cytosol] + Ala-Gln [cytosol] + H+ [cytosol] + Phosphate [cytosol]. Dipeptide transport via ABC system ala-gln, no gene assigned.
- L-alanylglycine [extracellular space] + ATP [cytosol] + H2O [cytosol] → ADP [cytosol] + L-alanylglycine [cytosol] + H+ [cytosol] + Phosphate [cytosol]. Dipeptide transport via ABC system ala-gly, no gene assigned.
- Ala-His [extracellular space] + ATP [cytosol] + H2O [cytosol] → ADP [cytosol] + Ala-His [cytosol] + H+ [cytosol] + Phosphate [cytosol]. Dipeptide transport via ABC system ala-his, no gene assigned.
- Ala-Leu [extracellular space] + ATP [cytosol] + H2O [cytosol] → ADP [cytosol] + Ala-Leu [cytosol] + H+ [cytosol] + Phosphate [cytosol]. Dipeptide transport via ABC system ala-leu, no gene assigned.
- Ala-L-Thr-L [extracellular space] + ATP [cytosol] + H2O [cytosol] → ADP [cytosol] + Ala-L-Thr-L [cytosol] + H+ [cytosol] + Phosphate [cytosol]. Dipeptide transport via ABC system ala-thr, no gene assigned.
- L-Alanine [extracellular space] + ATP [cytosol] + H2O [cytosol] → ADP [cytosol] + L-Alanine [cytosol] + H+ [cytosol] + Phosphate [cytosol]. L-alanine transport via ABC system, encoded by JX_bin_5_GM000630 or JX_bin_5_GM000631.
- L-Aspartate [extracellular space] + ATP [cytosol] + H2O [cytosol] → ADP [cytosol] + L-Aspartate [cytosol] + H+ [cytosol] + Phosphate [cytosol]. L-aspartate transport via ABC system (EC 3.6.3.21), encoded by JX_bin_5_GM000630 or JX_bin_5_GM000631.
- ATP [cytosol] + Calcium [cytosol] + H2O [cytosol] → ADP [cytosol] + Calcium [extracellular space] + H+ [cytosol] + Phosphate [cytosol]. Calcium efflux  via ABC system (EC 3.6.3.8), encoded by JX_bin_5_GM001910.
- ATP [cytosol] + Cadmium [cytosol] + H2O [cytosol] → ADP [cytosol] + Cadmium [extracellular space] + H+ [cytosol] + Phosphate [cytosol]. Cadmium transport out via ABC system (EC 3.6.3.3, 3.6.3.46), encoded by JX_bin_5_GM000565.
- ATP [cytosol] + Choline [extracellular space] + H2O [cytosol] → ADP [cytosol] + Choline [cytosol] + H+ [cytosol] + Phosphate [cytosol]. Choline transport via ABC system, encoded by JX_bin_5_GM000903.
- ATP [cytosol] + L-Cysteine [extracellular space] + H2O [cytosol] → ADP [cytosol] + L-Cysteine [cytosol] + H+ [cytosol] + Phosphate [cytosol]. L-cysteine transport via ABC system (EC 3.6.3.21), encoded by JX_bin_5_GM000630 or JX_bin_5_GM000631.
- Dextrin [extracellular space] + H+ [extracellular space] → Dextrin [cytosol] + H+ [cytosol]. Dextrin transport in via proton symport, no gene assigned.
- Ala L asp L [extracellular space] + ATP [cytosol] + H2O [cytosol] → ADP [cytosol] + Ala L asp L [cytosol] + H+ [cytosol] + Phosphate [cytosol]. Dipeptide transport via ABC system  ala asp, no gene assigned.
- ATP [cytosol] + Gly glu L [extracellular space] + H2O [cytosol] → ADP [cytosol] + Gly glu L [cytosol] + H+ [cytosol] + Phosphate [cytosol]. Dipeptide transport via ABC system  gly glu, no gene assigned.
- ATP [cytosol] + H2O [cytosol] + Met L ala L C8H16N2O3S [extracellular space] → ADP [cytosol] + H+ [cytosol] + Met L ala L C8H16N2O3S [cytosol] + Phosphate [cytosol]. Dipeptide transport via ABC system  met ala, no gene assigned.
- ATP [cytosol] + Gly asp L [extracellular space] + H2O [cytosol] → ADP [cytosol] + Gly asp L [cytosol] + H+ [cytosol] + Phosphate [cytosol]. Dipeptide transport via ABC system  gly asp, no gene assigned.
- ATP [cytosol] + Gly pro L C7H12N2O3 [extracellular space] + H2O [cytosol] → ADP [cytosol] + Gly pro L C7H12N2O3 [cytosol] + H+ [cytosol] + Phosphate [cytosol]. Dipeptide transport via ABC system  gly pro L, no gene assigned.
- Ala L glu L [extracellular space] + ATP [cytosol] + H2O [cytosol] → ADP [cytosol] + Ala L glu L [cytosol] + H+ [cytosol] + Phosphate [cytosol]. Dipeptide transport via ABC system  ala glu, no gene assigned.
- ATP [cytosol] + Gly asn L [extracellular space] + H2O [cytosol] → ADP [cytosol] + Gly asn L [cytosol] + H+ [cytosol] + Phosphate [cytosol]. Dipeptide transport via ABC system  gly asn, no gene assigned.
- ATP [cytosol] + Fe2+ [extracellular space] + H2O [cytosol] → ADP [cytosol] + Fe2+ [cytosol] + H+ [cytosol] + Phosphate [cytosol]. Iron (II) transport via ABC system, encoded by JX_bin_5_GM000043 or JX_bin_5_GM000498.
- ATP [cytosol] + Iron (Fe3+) [extracellular space] + H2O [cytosol] → ADP [cytosol] + Iron (Fe3+) [cytosol] + H+ [cytosol] + Phosphate [cytosol]. Iron (III) transport via ABC system (EC 3.6.3.30), encoded by JX_bin_5_GM000043 or JX_bin_5_GM001687 or JX_bin_5_GM001688 or JX_bin_5_GM001826 or (JX_bin_5_GM000043 and JX_bin_5_GM001687) or (JX_bin_5_GM001687 and JX_bin_5_GM001688).
- ATP [cytosol] + 2 Citrate [extracellular space] + Iron (Fe3+) [extracellular space] + H2O [cytosol] → ADP [cytosol] + 2 Citrate [cytosol] + Iron (Fe3+) [cytosol] + H+ [cytosol] + Phosphate [cytosol]. Iron  III  dicitrate transport via ABC system, encoded by JX_bin_5_GM001827 or JX_bin_5_GM001828 or (JX_bin_5_GM001827 and JX_bin_5_GM001828).
- D-Fructose [extracellular space] + Phosphoenolpyruvate [cytosol] → D-Fructose 1-phosphate [cytosol] + Pyruvate [cytosol]. D-fructose transport via PEP:Pyr PTS, no gene assigned.
- ATP [cytosol] + L-Glutamine [extracellular space] + H2O [cytosol] → ADP [cytosol] + L-Glutamine [cytosol] + H+ [cytosol] + Phosphate [cytosol]. L-glutamine transport via ABC system (EC 3.6.3.21), encoded by JX_bin_5_GM000630 or JX_bin_5_GM000631 or JX_bin_5_GM000903.
- ATP [cytosol] + Beta-1,3/1,4-glucan (Barley, n=6, Glc beta1->3,4 Glc) [extracellular space] + H2O [cytosol] → ADP [cytosol] + Beta-1,3/1,4-glucan (Barley, n=6, Glc beta1->3,4 Glc) [cytosol] + H+ [cytosol] + Phosphate [cytosol]. Glucan transport via ATP transporter, no gene assigned.
- ATP [cytosol] + Beta-1,3/1,4-glucan (Barley, n=4, Glc beta1->3,4 Glc) [extracellular space] + H2O [cytosol] → ADP [cytosol] + Beta-1,3/1,4-glucan (Barley, n=4, Glc beta1->3,4 Glc) [cytosol] + H+ [cytosol] + Phosphate [cytosol]. Glucan transport via ATP transporter, no gene assigned.
- ATP [cytosol] + L-Glutamate [extracellular space] + H2O [cytosol] → ADP [cytosol] + L-Glutamate [cytosol] + H+ [cytosol] + Phosphate [cytosol]. L-glutamate transport via ABC system (EC 3.6.3.21), encoded by JX_bin_5_GM000630 or JX_bin_5_GM000631.
- ATP [cytosol] + Glycine betaine [extracellular space] + H2O [cytosol] → ADP [cytosol] + Glycine betaine [cytosol] + H+ [cytosol] + Phosphate [cytosol]. Glycine betaine transport via ABC system, encoded by JX_bin_5_GM000903 or (JX_bin_5_GM000873 and JX_bin_5_GM000874) or (JX_bin_5_GM000874 and JX_bin_5_GM000903).
- ATP [cytosol] + Gly-Cys [extracellular space] + H2O [cytosol] → ADP [cytosol] + Gly-Cys [cytosol] + Phosphate [cytosol]. Gly-Cys ABC transporters, no gene assigned.
- ATP [cytosol] + Gly-Gln [extracellular space] + H2O [cytosol] → ADP [cytosol] + Gly-Gln [cytosol] + H+ [cytosol] + Phosphate [cytosol]. Dipeptide transport via ABC system gly-gln, no gene assigned.
- ATP [cytosol] + Glycine-glycine-glutamine tripeptide [extracellular space] + H2O [cytosol] → ADP [cytosol] + Glycine-glycine-glutamine tripeptide [cytosol] + H+ [cytosol] + Phosphate [cytosol]. Tripeptide transport, no gene assigned.
- ATP [cytosol] + Gly-Leu [extracellular space] + H2O [cytosol] → ADP [cytosol] + Gly-Leu [cytosol] + Phosphate [cytosol]. Gly-Leu ABC transporters, no gene assigned.
- ATP [cytosol] + Gly-Met [extracellular space] + H2O [cytosol] → ADP [cytosol] + Gly-Met [cytosol] + H+ [cytosol] + Phosphate [cytosol]. Dipeptide transport via ABC system gly-met, no gene assigned.
- ATP [cytosol] + Gly-Phe [extracellular space] + H2O [cytosol] → ADP [cytosol] + Gly-Phe [cytosol] + Phosphate [cytosol]. Gly-Phe ABC transporters, no gene assigned.
- ATP [cytosol] + Gly-Tyr [extracellular space] + H2O [cytosol] → ADP [cytosol] + Gly-Tyr [cytosol] + Phosphate [cytosol]. Gly-Try ABC transporters, no gene assigned.
- ATP [cytosol] + Reduced glutathione [extracellular space] + H2O [cytosol] → ADP [cytosol] + Reduced glutathione [cytosol] + H+ [cytosol] + Phosphate [cytosol]. Glutathione transport, encoded by JX_bin_5_GM000630.
- Hydrogen sulfide [cytosol] ⇌ Hydrogen sulfide [extracellular space]. H2s transport (diffusion), spontaneous (no gene).
- ATP [cytosol] + H2O [cytosol] + L-Histidine [extracellular space] → ADP [cytosol] + H+ [cytosol] + L-Histidine [cytosol] + Phosphate [cytosol]. L-histidine transport via ABC system (EC 3.6.3.21), encoded by JX_bin_5_GM000630 or JX_bin_5_GM000631.
- ATP [cytosol] + H2O [cytosol] + L-Isoleucine [extracellular space] → ADP [cytosol] + H+ [cytosol] + L-Isoleucine [cytosol] + Phosphate [cytosol]. L-isoleucine transport via ABC system, encoded by JX_bin_5_GM000630 or JX_bin_5_GM000631.
- ATP [cytosol] + H2O [cytosol] + Lactose [extracellular space] → ADP [cytosol] + H+ [cytosol] + Lactose [cytosol] + Phosphate [cytosol]. Lactose transport via ABC system (import), no gene assigned.
- ATP [cytosol] + H2O [cytosol] + L-Leucine [extracellular space] → ADP [cytosol] + H+ [cytosol] + L-Leucine [cytosol] + Phosphate [cytosol]. L-leucine transport via ABC system, encoded by JX_bin_5_GM000630 or JX_bin_5_GM000631.
- L-Leucine [periplasm] + Sodium [periplasm] ⇌ L-Leucine [cytosol] + Sodium [cytosol]. L-leucine transport in via sodium symport, no gene assigned.
- ATP [cytosol] + H2O [cytosol] + Laminaribiose [extracellular space] → ADP [cytosol] + H+ [cytosol] + Laminaribiose [cytosol] + Phosphate [cytosol]. Laminoribiose transport via ABC-transporter, no gene assigned.
- ATP [cytosol] + H2O [cytosol] + Lysine-glutamine-glycine tripeptide [extracellular space] → ADP [cytosol] + H+ [cytosol] + Lysine-glutamine-glycine tripeptide [cytosol] + Phosphate [cytosol]. Tripeptide transport, no gene assigned.
- ATP [cytosol] + H2O [cytosol] + Maltohexaose [extracellular space] → ADP [cytosol] + H+ [cytosol] + Maltohexaose [cytosol] + Phosphate [cytosol]. Maltohexaose transport via ABC system, no gene assigned.
- H+ [extracellular space] + D-Mannose 1-phosphate [extracellular space] ⇌ H+ [cytosol] + D-Mannose 1-phosphate [cytosol]. MAN1P transport inout via proton symport, no gene assigned.
- ATP [cytosol] + H2O [cytosol] + Mannotetraose [extracellular space] → ADP [cytosol] + H+ [cytosol] + Mannotetraose [cytosol] + Phosphate [cytosol]. Mannotetraose transport via ABC transporter, no gene assigned.
- ATP [cytosol] + H2O [cytosol] + D-Methionine [extracellular space] → ADP [cytosol] + H+ [cytosol] + D-Methionine [cytosol] + Phosphate [cytosol]. D-methionine transport via ABC system, encoded by JX_bin_5_GM001305.
- ATP [cytosol] + H2O [cytosol] + L Methionine S oxide [extracellular space] → ADP [cytosol] + H+ [cytosol] + L Methionine S oxide [cytosol] + Phosphate [cytosol]. L methionine S oxide transport via ABC system, encoded by JX_bin_5_GM001305.
- ATP [cytosol] + H2O [cytosol] + L-Methionine [extracellular space] → ADP [cytosol] + H+ [cytosol] + L-Methionine [cytosol] + Phosphate [cytosol]. L-methionine transport via ABC system, encoded by JX_bin_5_GM000630 or JX_bin_5_GM000631 or JX_bin_5_GM001305.
- Magnesium [cytosol] ⇌ Magnesium [extracellular space]. Magnesium transport in/out via permease (no H+), encoded by JX_bin_5_GM000370 or JX_bin_5_GM001276 or JX_bin_5_GM001949.
- ATP [cytosol] + H2O [cytosol] + Manganese [extracellular space] → ADP [cytosol] + H+ [cytosol] + Manganese [cytosol] + Phosphate [cytosol]. Manganese transport via ABC system (EC 3.6.3.35), encoded by JX_bin_5_GM001296 or (JX_bin_5_GM001528 and JX_bin_5_GM001529 and JX_bin_5_GM001530).
- ATP [cytosol] + H2O [cytosol] + Molybdate [extracellular space] → ADP [cytosol] + H+ [cytosol] + Molybdate [cytosol] + Phosphate [cytosol]. Molybdate transport via ABC system (EC 3.6.3.29), encoded by JX_bin_5_GM000074 or JX_bin_5_GM000117 or JX_bin_5_GM000551 or (JX_bin_5_GM000075 and JX_bin_5_GM000551) or (JX_bin_5_GM000074 and JX_bin_5_GM000075 and JX_bin_5_GM000076) or (JX_bin_5_GM000074 and JX_bin_5_GM000075 and JX_bin_5_GM000076 and JX_bin_5_GM000551).
- ATP [cytosol] + H2O [cytosol] + Methanesulfonate [extracellular space] → ADP [cytosol] + H+ [cytosol] + Methanesulfonate [cytosol] + Phosphate [cytosol]. Methanesulfonate transport via ABC system, encoded by JX_bin_5_GM001013.
- 2 H+ [extracellular space] + Sodium [cytosol] → 2 H+ [cytosol] + Sodium [extracellular space]. Sodium proton antiporter (H:NA is 2), encoded by JX_bin_5_GM000832.
- H2O [cytosol] + Sodium [cytosol] + Diphosphate [cytosol] → H+ [cytosol] + Sodium [extracellular space] + 2 Phosphate [cytosol]. Inorganic diphosphatase (sodium translocation), encoded by JX_bin_5_GM001664.
- ATP [cytosol] + H2O [cytosol] + Proline-histidine-glutamine tripeptide [extracellular space] → ADP [cytosol] + H+ [cytosol] + Phosphate [cytosol] + Proline-histidine-glutamine tripeptide [cytosol]. Tripeptide Opp3 transport, no gene assigned.
- ATP [cytosol] + H2O [cytosol] + L-Proline [extracellular space] → ADP [cytosol] + H+ [cytosol] + Phosphate [cytosol] + L-Proline [cytosol]. L-proline transport via ABC system, encoded by JX_bin_5_GM000630 or JX_bin_5_GM000631 or JX_bin_5_GM000903 or (JX_bin_5_GM000873 and JX_bin_5_GM000874).
- ATP [cytosol] + H2O [cytosol] + Putrescine [extracellular space] → ADP [cytosol] + H+ [cytosol] + Phosphate [cytosol] + Putrescine [cytosol]. Putrescine transport via ABC system (EC 3.6.3.31), encoded by JX_bin_5_GM000117.
- ATP [cytosol] + H2O [cytosol] + Serine-glutamine-glycine tripeptide [extracellular space] → ADP [cytosol] + H+ [cytosol] + Phosphate [cytosol] + Serine-glutamine-glycine tripeptide [cytosol]. Tripeptide transport, no gene assigned.
- ATP [cytosol] + H2O [cytosol] + Iron bound extracellular staphyloferrin A [extracellular space] → ADP [cytosol] + Fe2+ [cytosol] + H+ [cytosol] + Phosphate [cytosol] + Staphyloferrin A [cytosol]. Siderophore Mediated Iron Acquisition: Staphyloferrin B transport via ABC, encoded by JX_bin_5_GM000043.
- ATP [cytosol] + H2O [cytosol] + Staphyloferrin A [cytosol] → ADP [cytosol] + H+ [cytosol] + Phosphate [cytosol] + Staphyloferrin A [extracellular space]. Siderophore Mediated Iron Acquisition: Staphyloferrin A export, encoded by JX_bin_5_GM000043.
- H+ [extracellular space] + Sulfate [extracellular space] → H+ [cytosol] + Sulfate [cytosol]. Sulfate transport in via proton symport, encoded by JX_bin_5_GM001564.
- ATP [cytosol] + H2O [cytosol] + Spermidine [extracellular space] → ADP [cytosol] + H+ [cytosol] + Phosphate [cytosol] + Spermidine [cytosol]. Spermidine transport via ABC system (EC 3.6.3.31), encoded by JX_bin_5_GM000117.
- ATP [cytosol] + H2O [cytosol] + Sulfate [extracellular space] → ADP [cytosol] + H+ [cytosol] + Phosphate [cytosol] + Sulfate [cytosol]. Sulfate transport via ABC system (EC 3.6.3.25), encoded by JX_bin_5_GM000117.
- ATP [cytosol] + H2O [cytosol] + Taurine [extracellular space] → ADP [cytosol] + H+ [cytosol] + Phosphate [cytosol] + Taurine [cytosol]. Taurine transport via ABC system (EC 3.6.3.36), encoded by JX_bin_5_GM001013.
- ATP [cytosol] + H2O [cytosol] + L-Valine [extracellular space] → ADP [cytosol] + H+ [cytosol] + Phosphate [cytosol] + L-Valine [cytosol]. L-valine transport via ABC system, encoded by JX_bin_5_GM000630 or JX_bin_5_GM000631.
- ATP [cytosol] + H2O [cytosol] + Xylotriose [extracellular space] → ADP [cytosol] + H+ [cytosol] + Phosphate [cytosol] + Xylotriose [cytosol]. Xylotriose ABC transport, no gene assigned.
- ATP [cytosol] + H2O [cytosol] + Xylobiose [extracellular space] → ADP [cytosol] + H+ [cytosol] + Phosphate [cytosol] + Xylobiose [cytosol]. Xylobiose ABC transport, no gene assigned.
- ATP [cytosol] + H2O [cytosol] + Zinc [extracellular space] → ADP [cytosol] + H+ [cytosol] + Phosphate [cytosol] + Zinc [cytosol]. Zinc transport via ABC system (EC 3.6.3.5), encoded by JX_bin_5_GM001529 or (JX_bin_5_GM001528 and JX_bin_5_GM001529 and JX_bin_5_GM001530).
- R Acetoin [extracellular space] + ATP [cytosol] + H2O [cytosol] → R Acetoin [cytosol] + ADP [cytosol] + H+ [cytosol] + Phosphate [cytosol]. Acetoin transport via ABC system, encoded by JX_bin_5_GM000036 or JX_bin_5_GM001305.
- R Acetoin [cytosol] + ATP [cytosol] + H2O [cytosol] → R Acetoin [extracellular space] + ADP [cytosol] + H+ [cytosol] + Phosphate [cytosol]. Acetoin efflux  via ABC system, encoded by JX_bin_5_GM000036.
- Co2+ [cytosol] ⇌ Co2+ [extracellular space]. Cobalt (Co+2) transport via diffusion (extracellular to cytoplasm), encoded by JX_bin_5_GM000370.
- ATP [cytosol] + Co2+ [extracellular space] + H2O [cytosol] → ADP [cytosol] + Co2+ [cytosol] + H+ [cytosol] + Phosphate [cytosol]. Cobalt transport via ABC system, encoded by JX_bin_5_GM001136 and JX_bin_5_GM001137 and JX_bin_5_GM001138.
- ATP [cytosol] + Copper [extracellular space] + H2O [cytosol] → ADP [cytosol] + Copper [cytosol] + H+ [cytosol] + Phosphate [cytosol]. Copper transport via ABC system (EC 3.6.3.4), no gene assigned.
- ATP [cytosol] + Copper [cytosol] + H2O [cytosol] → ADP [cytosol] + Copper [extracellular space] + H+ [cytosol] + Phosphate [cytosol]. Copper export via ATPase (EC 3.6.3.4), encoded by JX_bin_5_GM001393.
Boundary reactions, extracellular space, both ways: Guanosine 3 phosphate; Chloride; Potassium.
Boundary reactions, cytosol, both ways: Hydrogen.